# Cysteine and methionine metabolism - Pseudomonas brassicacearum DF41
KEGG pathway pbc00270
Organism: Pseudomonas brassicacearum DF41 (Prokaryotes > Bacteria > other Gammaproteobacteria > Pseudomonas)
The steps and any description are KEGG's general ones. This genome's genes are matched to them by orthology.
Class: Metabolism > Amino acid metabolism

Cysteine and methionine are sulfur-containing amino acids. Cysteine is synthesized from serine through different pathways in different organism groups. In bacteria and plants, cysteine is converted from serine (via acetylserine) by transfer of hydrogen sulfide. In animals, methionine-derived homocysteine is used as sulfur source and its condensation product with serine (cystathionine) is converted to cysteine. Cysteine is metabolized to pyruvate in multiple routes. Methionine is an essential amino acid, which animals cannot synthesize. In bacteria and plants, methionine is synthesized from aspartate. S-Adenosylmethionine (SAM), synthesized from methionine and ATP, is a methyl group donor in many important transfer reactions including DNA methylation for regulation of gene expression. SAM may also be used to regenerate methionine in the methionine salvage pathway.

Methionine salvage pathway (module M00034, complete in this genome):
Step 1: L-Methionine => S-Adenosyl-L-methionine. Orthophosphate + Diphosphate + S-Adenosyl-L-methionine <=> ATP + L-Methionine + H2O (R00177, EC 2.5.1.6). Catalysed by S-adenosylmethionine synthetase: CD58_27675.
Step 2: S-Adenosyl-L-methionine => S-Adenosylmethioninamine. S-Adenosyl-L-methionine + H+ <=> S-Adenosylmethioninamine + CO2 (R00178, EC 4.1.1.50). Catalysed by S-adenosylmethionine decarboxylase: CD58_26860.
Step 3: S-Adenosylmethioninamine => 5'-Methylthioadenosine. S-Adenosylmethioninamine + Putrescine <=> 5'-Methylthioadenosine + Spermidine (R01920, EC 2.5.1.16). Catalysed by spermidine synthase: CD58_08490.
Step 4: 5'-Methylthioadenosine => 5-Methylthio-D-ribose. Reaction R01401. No gene is listed for this step.
Step 5: 5-Methylthio-D-ribose => S-Methyl-5-thio-D-ribose 1-phosphate. Reaction R04143. No gene is listed for this step.
* Alternative to steps 4-5: 5'-Methylthioadenosine => S-Methyl-5-thio-D-ribose 1-phosphate. 5'-Methylthioadenosine + Orthophosphate <=> Adenine + S-Methyl-5-thio-D-ribose 1-phosphate (R01402, EC 2.4.2.28). Catalysed by purine-nucleoside/S-methyl-5'-thioadenosine phosphorylase / adenosine deaminase: CD58_25350.
Step 6: S-Methyl-5-thio-D-ribose 1-phosphate <=> S-Methyl-5-thio-D-ribulose 1-phosphate (R04420, EC 5.3.1.23). Catalysed by methylthioribose-1-phosphate isomerase: CD58_08635.
Step 7: S-Methyl-5-thio-D-ribulose 1-phosphate => 2,3-Diketo-5-methylthiopentyl-1-phosphate. S-Methyl-5-thio-D-ribulose 1-phosphate <=> 2,3-Diketo-5-methylthiopentyl-1-phosphate + H2O (R07392, EC 4.2.1.109). Catalysed by methylthioribulose-1-phosphate dehydratase: CD58_22000.
Step 8: 2,3-Diketo-5-methylthiopentyl-1-phosphate => 2-Hydroxy-3-keto-5-methylthiopentenyl-1-phosphate. Reaction R07393. No gene is listed for this step.
Step 9: 2-Hydroxy-3-keto-5-methylthiopentenyl-1-phosphate => 1,2-Dihydroxy-5-(methylthio)pent-1-en-3-one. Reaction R07394. No gene is listed for this step.
* Alternative to steps 8-9: 2,3-Diketo-5-methylthiopentyl-1-phosphate => 1,2-Dihydroxy-5-(methylthio)pent-1-en-3-one. 2,3-Diketo-5-methylthiopentyl-1-phosphate + H2O <=> 1,2-Dihydroxy-5-(methylthio)pent-1-en-3-one + Orthophosphate (R07395, EC 3.1.3.77). Catalysed by enolase-phosphatase E1: CD58_21990.
Step 10: 1,2-Dihydroxy-5-(methylthio)pent-1-en-3-one => 4-Methylthio-2-oxobutanoic acid. 1,2-Dihydroxy-5-(methylthio)pent-1-en-3-one + Oxygen <=> 4-Methylthio-2-oxobutanoic acid + Formate (R07364, EC 1.13.11.54). Catalysed by 1,2-dihydroxy-3-keto-5-methylthiopentene dioxygenase: CD58_21995.
Step 11: 4-Methylthio-2-oxobutanoic acid => L-Methionine. 4-Methylthio-2-oxobutanoic acid + L-Glutamate <=> L-Methionine + 2-Oxoglutarate (R07396, EC 2.6.1.57). Catalysed by aromatic-amino-acid transaminase: CD58_10030.

Methionine biosynthesis, aspartate => homoserine => methionine (module M00017, complete in this genome):
Step 1: L-Aspartate => 4-Phospho-L-aspartate. ATP + L-Aspartate <=> ADP + 4-Phospho-L-aspartate (R00480, EC 2.7.2.4). Catalysed by aspartate kinase: CD58_22775.
Step 2: 4-Phospho-L-aspartate => L-Aspartate 4-semialdehyde. L-Aspartate 4-semialdehyde + Orthophosphate + NADP+ <=> 4-Phospho-L-aspartate + NADPH + H+ (R02291, EC 1.2.1.11). Catalysed by aspartate-semialdehyde dehydrogenase: CD58_10120.
Step 3: L-Aspartate 4-semialdehyde <=> L-Homoserine. L-Homoserine + NAD+ <=> L-Aspartate 4-semialdehyde + NADH + H+ (R01773, EC 1.1.1.3). Catalysed by homoserine dehydrogenase: CD58_05690, CD58_26185. Alternatively: L-Homoserine + NADP+ <=> L-Aspartate 4-semialdehyde + NADPH + H+ (R01775, EC 1.1.1.3). Catalysed by homoserine dehydrogenase: CD58_05690, CD58_26185.
Step 4: L-Homoserine <=> O-Succinyl-L-homoserine. Succinyl-CoA + L-Homoserine <=> CoA + O-Succinyl-L-homoserine (R01777, EC 2.3.1.46). Catalysed by homoserine O-acetyltransferase/O-succinyltransferase: metX (CD58_27960).
Step 5: O-Succinyl-L-homoserine => L-Cystathionine. O-Succinyl-L-homoserine + L-Cysteine <=> L-Cystathionine + Succinate (R03260, EC 2.5.1.48). Catalysed by cystathionine gamma-synthase: CD58_26215.
Step 6: From the product of step 3: L-Homoserine => O-Phospho-L-homoserine. Reaction R01771. No gene is listed for this step.
Step 7: O-Phospho-L-homoserine => L-Cystathionine. Reaction R13363. No gene is listed for this step.
Step 8: L-Cystathionine => L-Homocysteine. L-Cystathionine + H2O <=> L-Homocysteine + Ammonia + Pyruvate (R01286, EC 4.4.1.13). Catalysed by cysteine-S-conjugate beta-lyase: CD58_19000; cysteine-S-conjugate beta-lyase: CD58_15015.
Step 9: L-Homocysteine => L-Methionine. 5-Methyltetrahydrofolate + L-Homocysteine <=> Tetrahydrofolate + L-Methionine (R00946, EC 2.1.1.13). Catalysed by 5-methyltetrahydrofolate--homocysteine methyltransferase: CD58_19635. Alternatively: 5-Methyltetrahydropteroyltri-L-glutamate + L-Homocysteine <=> Tetrahydropteroyltri-L-glutamate + L-Methionine (R04405, EC 2.1.1.14). Catalysed by 5-methyltetrahydropteroyltriglutamate--homocysteine methyltransferase: CD58_24920.

Cysteine biosynthesis, serine => cysteine (module M00021, complete in this genome):
Step 1: L-Serine <=> O-Acetyl-L-serine. L-Serine + Acetyl-CoA <=> O-Acetyl-L-serine + CoA (R00586, EC 2.3.1.30). Catalysed by serine O-acetyltransferase: CD58_05405.
Step 2: O-Acetyl-L-serine + Hydrogen sulfide => L-Cysteine. O-Acetyl-L-serine + Hydrogen sulfide <=> L-Cysteine + Acetate (R00897, EC 2.5.1.47). Catalysed by cysteine synthase: CD58_06640, CD58_07775.

Methionine degradation (module M00035, partly present):
Step 1: L-Methionine => S-Adenosyl-L-methionine. Reaction R00177 (CD58_27675), as in step 1 of module M00034.
Step 2: S-Adenosyl-L-methionine => S-Adenosyl-L-homocysteine. S-Adenosyl-L-methionine + DNA cytosine <=> S-Adenosyl-L-homocysteine + 5-Methylcytosine in DNA (R04858, EC 2.1.1.37). Catalysed by DNA (cytosine-5)-methyltransferase 1: CD58_18205.
Step 3: S-Adenosyl-L-homocysteine => L-Homocysteine. S-Adenosyl-L-homocysteine + H2O <=> Adenosine + L-Homocysteine (R00192, EC 3.13.2.1). Catalysed by adenosylhomocysteinase: CD58_27730.
Step 4: L-Serine + L-Homocysteine => L-Cystathionine. Reaction R01290. No gene is listed for this step.

Further reactions:
* Methanethiol => L-Methionine. O-Acetyl-L-homoserine + Methanethiol <=> L-Methionine + Acetate (R00651, EC 2.5.1.49). Catalysed by O-acetylhomoserine (thiol)-lyase: CD58_19085.
* 5'-Methylthioadenosine => 5'-S-Methyl-5'-thioinosine. 5'-Methylthioadenosine + H2O <=> 5'-S-Methyl-5'-thioinosine + Ammonia (R09660, EC 3.5.4.31). Catalysed by 5-methylthioadenosine/S-adenosylhomocysteine deaminase: CD58_08630.
* 5'-S-Methyl-5'-thioinosine => S-Methyl-5-thio-D-ribose 1-phosphate. 5'-S-Methyl-5'-thioinosine + Orthophosphate <=> Hypoxanthine + S-Methyl-5-thio-D-ribose 1-phosphate (R09668, EC 2.4.2.44). Catalysed by 5'-methylthioinosine phosphorylase: CD58_09740.
* S-Adenosyl-L-methionine => N-Acyl-L-homoserine lactone + 5'-Methylthioadenosine. Acyl-[acyl-carrier protein] + S-Adenosyl-L-methionine <=> Acyl-carrier protein + 5'-Methylthioadenosine + N-Acyl-L-homoserine lactone (R08940, EC 2.3.1.184). Catalysed by acyl homoserine lactone synthase: CD58_05210, CD58_16045.
* 1,2-Dihydroxy-5-(methylthio)pent-1-en-3-one => 3-(Methylthio)propanoate. 1,2-Dihydroxy-5-(methylthio)pent-1-en-3-one + Oxygen <=> 3-(Methylthio)propanoate + Formate + CO (R07363, EC 1.13.11.53). Catalysed by 1,2-dihydroxy-3-keto-5-methylthiopentene dioxygenase: CD58_21995.
* S-Inosyl-L-homocysteine => S-Adenosyl-L-homocysteine. S-Adenosyl-L-homocysteine + H2O <=> S-Inosyl-L-homocysteine + Ammonia (R00193, EC 3.5.4.28). Catalysed by 5-methylthioadenosine/S-adenosylhomocysteine deaminase: CD58_08630.
* L-Homoserine => O-Acetyl-L-homoserine. Acetyl-CoA + L-Homoserine <=> CoA + O-Acetyl-L-homoserine (R01776, EC 2.3.1.31). Catalysed by homoserine O-acetyltransferase/O-succinyltransferase: metX.
* O-Acetyl-L-homoserine => L-Homocysteine. O-Acetyl-L-homoserine + Hydrogen sulfide <=> L-Homocysteine + Acetate (R01287, EC 2.5.1.49). Catalysed by O-acetylhomoserine (thiol)-lyase: CD58_19085.
* O-Acetyl-L-homoserine => L-Homocysteine. O-Acetyl-L-homoserine + Thiosulfate + Thioredoxin + H+ <=> L-Homocysteine + Sulfite + Thioredoxin disulfide + Acetate (R02026). Catalysed by cystathionine gamma-synthase: CD58_26215; O-acetylhomoserine (thiol)-lyase: CD58_19085.
* O-Acetyl-L-homoserine => L-Cystathionine. O-Acetyl-L-homoserine + L-Cysteine <=> L-Cystathionine + Acetate (R03217, EC 2.5.1.48). Catalysed by cystathionine gamma-synthase: CD58_26215.
* O-Succinyl-L-homoserine => 2-Oxobutanoate. O-Succinyl-L-homoserine + H2O <=> 2-Oxobutanoate + Succinate + Ammonia (R00999, EC 2.5.1.48). Catalysed by cystathionine gamma-synthase: CD58_26215.
* 2-Oxobutanoate <=> (S)-2-Aminobutanoate. (S)-2-Aminobutanoate + 2-Oxoglutarate <=> 2-Oxobutanoate + L-Glutamate (R10991, EC 2.6.1.42). Catalysed by branched-chain amino acid aminotransferase: CD58_12180.
* (S)-2-Aminobutanoate => gamma-L-Glutamyl-L-2-aminobutyrate. ATP + L-Glutamate + (S)-2-Aminobutanoate <=> ADP + Orthophosphate + gamma-L-Glutamyl-L-2-aminobutyrate (R10993, EC 6.3.2.2). Catalysed by glutamate---cysteine ligase: CD58_01295.
* gamma-L-Glutamyl-L-2-aminobutyrate => Ophthalmate. ATP + gamma-L-Glutamyl-L-2-aminobutyrate + Glycine <=> ADP + Orthophosphate + Ophthalmate (R10994, EC 6.3.2.3). Catalysed by glutathione synthase: CD58_27895.
* O-Succinyl-L-homoserine => L-Homocysteine. O-Succinyl-L-homoserine + Hydrogen sulfide <=> L-Homocysteine + Succinate (R01288, EC 2.5.1.48, 2.5.1.-). Catalysed by cystathionine gamma-synthase: CD58_26215; O-succinylhomoserine sulfhydrylase: CD58_10170.
* L-Cysteine <=> Pyruvate. L-Cysteine + H2O <=> Hydrogen sulfide + Pyruvate + Ammonia (R00782, EC 4.4.1.13). Catalysed by cysteine-S-conjugate beta-lyase: CD58_19000; cysteine-S-conjugate beta-lyase: CD58_15015.
* 3-Sulfino-L-alanine => 3-Sulfinylpyruvate. 3-Sulfino-L-alanine + 2-Oxoglutarate <=> 3-Sulfinylpyruvate + L-Glutamate (R02619, EC 2.6.1.1). Catalysed by aspartate aminotransferase: CD58_08085.
* Mercaptopyruvate => Pyruvate. Mercaptopyruvate + Thioredoxin <=> Hydrogen sulfide + Pyruvate + Thioredoxin disulfide (R03105, EC 2.8.1.2). Catalysed by thiosulfate/3-mercaptopyruvate sulfurtransferase: CD58_02750, CD58_28060.
* L-Cysteine <=> Mercaptopyruvate. L-Cysteine + 2-Oxoglutarate <=> Mercaptopyruvate + Glutamate (R00896, EC 2.6.1.1). Catalysed by aspartate aminotransferase: CD58_08085.
* L-Cysteate <=> 3-Sulfopyruvate. L-Cysteate + 2-Oxoglutarate <=> 3-Sulfopyruvate + L-Glutamate (R02433, EC 2.6.1.1). Catalysed by aspartate aminotransferase: CD58_08085.
* D-Cysteine => Pyruvate. D-Cysteine + H2O <=> Hydrogen sulfide + Ammonia + Pyruvate (R01874, EC 4.4.1.15). Catalysed by D-cysteine desulfhydrase: CD58_01250.
* L-Cystine => Thiocysteine. L-Cystine + H2O <=> Pyruvate + Ammonia + Thiocysteine (R02408, EC 4.4.1.13). Catalysed by cysteine-S-conjugate beta-lyase: CD58_19000; cysteine-S-conjugate beta-lyase: CD58_15015.
* L-Serine => Dehydroalanine. L-Serine <=> Dehydroalanine + H2O (R00590, EC 4.3.1.17). Catalysed by L-serine dehydratase: CD58_23370, CD58_27520.
* O-Phospho-L-serine <=> 3-Phosphonooxypyruvate. O-Phospho-L-serine + 2-Oxoglutarate <=> 3-Phosphonooxypyruvate + L-Glutamate (R04173, EC 2.6.1.52). Catalysed by phosphoserine aminotransferase: CD58_08645.
* 3-Phosphonooxypyruvate <=> 3-Phospho-D-glycerate. 3-Phospho-D-glycerate + NAD+ <=> 3-Phosphonooxypyruvate + NADH + H+ (R01513, EC 1.1.1.95). Catalysed by D-3-phosphoglycerate dehydrogenase / 2-oxoglutarate reductase: CD58_01180.
* O-Phospho-L-serine => L-Cysteine. O-Phospho-L-serine + Hydrogen sulfide <=> L-Cysteine + Orthophosphate (R07274, EC 2.5.1.47). Catalysed by cysteine synthase: CD58_06640, CD58_07775.
* 1-Aminocyclopropane-1-carboxylate => 2-Oxobutanoate. 1-Aminocyclopropane-1-carboxylate + H2O <=> 2-Oxobutanoate + Ammonia (R00997, EC 3.5.99.7). Catalysed by 1-aminocyclopropane-1-carboxylate deaminase: CD58_03895.
* O-Acetyl-L-serine => S-Sulfo-L-cysteine. O-Acetyl-L-serine + Thiosulfate <=> S-Sulfo-L-cysteine + Acetate (R03132, EC 2.5.1.144). Catalysed by S-sulfo-L-cysteine synthase (O-acetyl-L-serine-dependent): CD58_22505.
* L-Methionine S-oxide => L-Methionine. L-Methionine + Thioredoxin disulfide + H2O <=> L-Methionine S-oxide + Thioredoxin (R02025, EC 1.8.4.14). Catalysed by L-methionine (R)-S-oxide reductase: CD58_09085.

Modules complete in this genome:
* Cysteine biosynthesis, serine => cysteine (M00021)
* Methionine salvage pathway (M00034)
* Methionine biosynthesis, aspartate => homoserine => methionine (M00017)
